A KEGG organism pathway
Organism: Mycobacterium tuberculosis EAI5/NITR206 (Prokaryotes > Bacteria > Actinomycetota > Mycobacterium)
Genes are placed on KEGG's reference pathway by orthology. The organism may not use every step.

Reaction sequence 1
1. D-Fructose 6-phosphate <=> D-Mannose 6-phosphate. D-Mannose 6-phosphate <=> D-Fructose 6-phosphate (R00772, EC 5.3.1.8). Catalysed by mannose-6-phosphate isomerase: J114_17450.
2. D-Mannose 6-phosphate <=> D-Mannose 1-phosphate (R01818, EC 5.4.2.8). Catalysed by phosphomannomutase: manB (J114_17460), J114_17735.
3. D-Mannose 1-phosphate => GDP-mannose. GTP + D-Mannose 1-phosphate <=> Diphosphate + GDP-mannose (R00885, EC 2.7.7.13). Catalysed by mannose-1-phosphate guanylyltransferase: J114_17505.

Reaction sequence 2
1. GDP-mannose => GDP-4-dehydro-6-deoxy-D-mannose. GDP-mannose <=> GDP-4-dehydro-6-deoxy-D-mannose + H2O (R00888, EC 4.2.1.47). Catalysed by GDPmannose 4,6-dehydratase: J114_08125.
2. GDP-4-dehydro-6-deoxy-D-mannose <=> GDP-6-deoxy-D-mannose. GDP-6-deoxy-D-mannose + NAD+ <=> GDP-4-dehydro-6-deoxy-D-mannose + NADH + H+ (R03397, EC 1.1.1.281). Catalysed by GDP-4-dehydro-6-deoxy-D-mannose reductase: J114_00620. Alternatively: GDP-6-deoxy-D-mannose + NADP+ <=> GDP-4-dehydro-6-deoxy-D-mannose + NADPH + H+ (R03399, EC 1.1.1.281). Catalysed by GDP-4-dehydro-6-deoxy-D-mannose reductase: J114_00620.

Further reactions
* GDP-4-dehydro-6-deoxy-D-mannose => GDP-L-fucose. GDP-L-fucose + NADP+ <=> GDP-4-dehydro-6-deoxy-D-mannose + NADPH + H+ (R05692, EC 1.1.1.271). Catalysed by GDP-L-fucose synthase: J114_08130.
* D-Fructose 6-phosphate => D-Fructose 1,6-bisphosphate. ATP + D-Fructose 6-phosphate <=> ADP + D-Fructose 1,6-bisphosphate (R00756, EC 2.7.1.11). Catalysed by 6-phosphofructokinase 2: J114_10855; ATP-dependent phosphofructokinase / diphosphate-dependent phosphofructokinase: J114_16085.
* D-Fructose 1,6-bisphosphate => D-Fructose 6-phosphate. D-Fructose 1,6-bisphosphate + H2O <=> D-Fructose 6-phosphate + Orthophosphate (R00762, EC 3.1.3.11). Catalysed by fructose-1,6-bisphosphatase II: glpX (J114_05940).
* D-Fructose 6-phosphate <=> D-Fructose 1,6-bisphosphate. Diphosphate + D-Fructose 6-phosphate <=> Orthophosphate + D-Fructose 1,6-bisphosphate (R00764, EC 2.7.1.90). Catalysed by ATP-dependent phosphofructokinase / diphosphate-dependent phosphofructokinase: J114_16085.
* D-Fructose 1,6-bisphosphate <=> D-Glyceraldehyde 3-phosphate. D-Fructose 1,6-bisphosphate <=> Glycerone phosphate + D-Glyceraldehyde 3-phosphate (R01068, EC 4.1.2.13). Catalysed by fructose-bisphosphate aldolase, class II: J114_01940.
* D-Glyceraldehyde 3-phosphate <=> Glycerone phosphate (R01015, EC 5.3.1.1). Catalysed by triosephosphate isomerase (TIM): tpiA (J114_07705).
* D-Fructose 1-phosphate <=> Glycerone phosphate + D-Glyceraldehyde (R02568, EC 4.1.2.13). Catalysed by fructose-bisphosphate aldolase, class II: J114_01940.
* L-Fuculose 1-phosphate => (S)-Lactaldehyde + Glycerone phosphate. L-Fuculose 1-phosphate <=> Glycerone phosphate + (S)-Lactaldehyde (R02262, EC 4.1.2.17). Catalysed by L-fuculose-phosphate aldolase: J114_03875.
* D-Allose 6-phosphate <=> D-Allulose 6-phosphate (R09030, EC 5.3.1.6). Catalysed by ribose 5-phosphate isomerase B: J114_13200.

Compounds on the reference map, across all species
D-Fructose 6-phosphate; D-Fructose; GDP-mannose; Glycerone phosphate; D-Glyceraldehyde 3-phosphate; D-Mannose; (S)-Lactate; L-Sorbose; alpha-D-Glucose; D-Mannose 6-phosphate; GDP-L-fucose; D-Fructose 1,6-bisphosphate; Mannitol; (S)-Lactaldehyde; Mannan; L-Rhamnose; D-Glyceraldehyde; D-Mannose 1-phosphate; D-Mannitol 1-phosphate; beta-D-Fructose 2,6-bisphosphate; D-Sorbitol; L-Rhamnulose; GDP-D-mannuronate; L-Fucose; D-Fructose 1-phosphate; Sorbitol 6-phosphate; L-Fuculose 1-phosphate; L-Rhamnulose 1-phosphate; GDP-4-dehydro-6-deoxy-D-mannose; Fructan; D-Allose; L-Fuconate; L-Fuculose; (Alginate)n; L-Rhamnonate; L-Rhamnofuranose; 1,4-beta-D-Mannan; Sorbose 1-phosphate; D-Allose 6-phosphate; GDP-6-deoxy-D-talose; L-Fucose 1-phosphate; L-Rhamnono-1,4-lactone; GDP-6-deoxy-D-mannose; beta-D-Fructose 2-phosphate; 2-Dehydro-3-deoxy-L-fuconate; 2-Dehydro-3-deoxy-L-rhamnonate; (beta-D-Mannuronate)n; Oligouronide with 4-deoxy-alpha-L-erythro-hex-4-enopyranuronosyl group; ADP-mannose; 2-(alpha-D-Mannosyl)-3-phosphoglycerate; 2-O-(alpha-D-Mannosyl)-D-glycerate; L-Fucono-1,5-lactone; D-Allulose 6-phosphate; 2,4-Diketo-3-deoxy-L-fuconate; beta-L-Fucopyranose

This pathway is Fructose and mannose metabolism - Mycobacterium tuberculosis EAI5/NITR206.
KEGG pathway mtue00051
Class: Metabolism > Carbohydrate metabolism

Modules complete in this genome
* GDP-L-Fuc biosynthesis, GDP-Man => GDP-L-Fuc (M01016)
* GDP-Man biosynthesis, Fru-6P => GDP-Man (M01000)
* GDP-D-Rha biosynthesis, GDP-Man => GDP-D-Rha (M01018)

Related pathways
* Glycolysis / Gluconeogenesis; Galactose metabolism; Ascorbate and aldarate metabolism; Amino sugar and nucleotide sugar metabolism; Pyruvate metabolism
